Hyphomicrobium-nitrativorans (paromita98/RECONSTRUCTION-OF-GENOME-SCALE-METABOLIC-MODEL): guanosine ribonucleotides de novo biosynthesis
Organism: Hyphomicrobium nitrativorans
19 reactions and 4 genes.

reaction | equation | compartment | EC | gene rule | PMID
rxn00107_c0: ATP:2'-deoxy-5-hydroxymethylcytidine-5'-diphosphate phosphotransferase | ATP + 2'-Deoxy-5-hydroxymethylcytidine-5'-diphosphate <-> ADP + 2'-Deoxy-5-hydroxymethylcytidine-5'-triphosphate | cytosol | 2.7.4.6 | NC_022997_1_1371364_1371774 | -
rxn00117_c0: ATP:UDP phosphotransferase | ATP + UDP <-> ADP + UTP | cytosol | 2.7.4.6 | NC_022997_1_1371364_1371774 | -
rxn00237_c0: ATP:GDP phosphotransferase | ATP + GDP <-> ADP + GTP | cytosol | 2.7.4.6 | NC_022997_1_1371364_1371774 | -
rxn00238_c0: ATP:nucleoside-diphosphate phosphotransferase | ATP + NDP <-> ADP + NTP | cytosol | 2.7.4.6 | NC_022997_1_1371364_1371774 | -
rxn00409_c0: ATP:CDP phosphotransferase | ATP + CDP <-> ADP + CTP | cytosol | 2.7.4.6 | NC_022997_1_1371364_1371774 | -
rxn00515_c0: ATP:IDP phosphotransferase | ATP + IDP <-> ADP + ITP | cytosol | 2.7.4.6 | NC_022997_1_1371364_1371774 | -
rxn00834_c0: IMP:NAD+ oxidoreductase | H2O + NAD + IMP <-> H+ + NADH + XMP | cytosol | 1.1.1.205, 1.2.1.14 | NC_022997_1_1067365_1068834 | -
rxn00916_c0: Xanthosine-5'-phosphate:ammonia ligase (AMP-forming) | NH3 + ATP + XMP -> 3 H+ + AMP + PPi + GMP | cytosol | 6.3.5.2, 6.3.4.1 | NC_022997_1_1072402_1073934 | -
rxn00239_c0: ATP:GMP phosphotransferase | H+ + ATP + GMP <-> ADP + GDP | cytosol | 2.7.4.8 | NC_022997_1_2351619_2351011 | -
rxn00917_c0: Xanthosine-5'-phosphate:L-glutamine amido-ligase (AMP-forming) | H2O + ATP + L-Glutamine + XMP -> 3 H+ + L-Glutamate + AMP + PPi + GMP | cytosol | 6.3.5.2, 6.3.4.1 | NC_022997_1_1072402_1073934 | -
rxn00839_c0: ATP:dADP phosphotransferase | ATP + dADP <-> ADP + dATP | cytosol | 2.7.4.6 | NC_022997_1_1371364_1371774 | -
rxn01509_c0: ATP:(d)GMP phosphotransferase | H+ + ATP + dGMP <-> ADP + dGDP | cytosol | 2.7.4.8 | NC_022997_1_2351619_2351011 | -
rxn01353_c0: ATP:dGDP phosphotransferase | ATP + dGDP <-> ADP + dGTP | cytosol | 2.7.4.6 | NC_022997_1_1371364_1371774 | -
rxn01512_c0: ATP:dTDP phosphotransferase | ATP + dTDP <-> ADP + TTP | cytosol | 2.7.4.6 | NC_022997_1_1371364_1371774 | -
rxn01673_c0: ATP:dCDP phosphotransferase | ATP + dCDP <-> ADP + dCTP | cytosol | 2.7.4.6 | NC_022997_1_1371364_1371774 | -
rxn01678_c0: ATP:dUDP phosphotransferase | ATP + dUDP <-> ADP + dUTP | cytosol | 2.7.4.6 | NC_022997_1_1371364_1371774 | -
rxn02517_c0: ATP:dIDP phosphotransferase | ATP + dIDP <-> ADP + dITP | cytosol | 2.7.4.6 | NC_022997_1_1371364_1371774 | -
rxn11768_c0: 6-thioinosine 5'-monophosphate:NAD+ oxidoreductase | H2O + NAD + 6-Thioinosine 5'-monophosphate <-> H+ + NADH + 6-Thioxanthine 5'-monophosphate | cytosol | 1.1.1.205, 1.2.1.14 | NC_022997_1_1067365_1068834 | -
rxn11772_c0: 6-thioxanthine 5'-monophosphate:L-glutamine amido-ligase (AMP-forming) | H2O + ATP + L-Glutamine + 6-Thioxanthine 5'-monophosphate -> 3 H+ + L-Glutamate + AMP + PPi + 6-Thioguanosine monophosphate | cytosol | 6.3.5.2, 6.3.4.1 | NC_022997_1_1072402_1073934 | -

Genes: NC_022997_1_1371364_1371774, NC_022997_1_2351619_2351011, NC_022997_1_1067365_1068834, NC_022997_1_1072402_1073934